Cysteine Metabolism in an organism or community that the file does not name
Subsystem of SRR9220772.asm1 (Gibbons-Lab/2021_microbiome_course_data), a genome-scale metabolic model of an organism or community that the file does not name. It holds 14 reactions and 13 genes.
The model file names no subsystems; reactions are grouped by the subsystem or pathway that their identifiers have in BiGG, VMH, KEGG or MetaCyc, so a group may be only a fragment of its pathway.

- 3-Sulfino-L-alanine + 2-Oxoglutarate + H+ <-> 3-Sulfinopyruvate + L-Glutamate in the cytosol. 3-sulfino-alanine transaminase (irreversible) (EC 2.6.1.1), encoded by k141_12_232.
- Cys Gly + H2O -> L-Cysteine + Glycine in the cytosol. Alanyl aminopeptidase (cys-gly) (EC 3.4.11.1, 3.4.11.2, 3.4.11.23, 3.4.13.-, 3.4.13.18), encoded by k141_11_241 or k141_17_4.
- L-Cysteine + H2O -> Hydrogen sulfide + Ammonium + Pyruvate in the cytosol. Cysteine Desulfhydrase (EC 4.4.1.1, 4.4.1.28, 4.4.1.8), encoded by k141_11_141 or k141_18_304 or k141_18_356 or k141_18_525.
- O-Acetyl-L-serine + Hydrogen sulfide -> Acetate + L-Cysteine + H+ in the cytosol. Cysteine synthase (EC 2.5.1.47, 2.5.1.65), encoded by k141_18_390 or k141_18_526.
- L-Cysteine <-> L-Alanine + Sulfur in the cytosol. Cysteine desulfurase, encoded by k141_18_255.
- 2-Oxoglutarate + L-Cysteine -> L-Glutamate + Mercaptopyruvate in the cytosol. Cysteine transaminase (EC 2.6.1.1, 2.6.1.3), encoded by k141_11_96 or k141_12_232.
- O-Acetyl-L-serine + Hydrogen sulfide -> Acetate + L-Cysteine + H+ in the cytosol. Cysteine synthase (EC 2.5.1.47, 2.5.1.65), encoded by k141_18_526.
- 3-Sulfino-L-alanine + 2-Oxoglutarate + H+ -> 3-Sulfinopyruvate + L-Glutamate in the cytosol. ASPA2, encoded by k141_12_232.
- 3'-Phosphoadenylyl sulfate + Reduced thioredoxin -> 2 H+ + Adenosine 3',5'-bisphosphate + Sulfite + Oxidized thioredoxin in the cytosol. Phosphoadenylyl-sulfate reductase (thioredoxin) (EC 1.8.4.8), encoded by k141_17_50.
- 5 H+ + 3 NADPH + Sulfite -> 3 H2O + Hydrogen sulfide + 3 NADP+ in the cytosol. Sulfite reductase (NADPH2) (EC 1.8.1.2), no gene assigned.
- Acetyl-CoA + L-Serine <-> O-Acetyl-L-serine + CoA in the cytosol. Serine O-acetyltransferase (EC 2.3.1.30), encoded by k141_17_77.
- O-Acetyl-L-serine + Reduced thioredoxin + Thiosulfate -> Acetate + L-Cysteine + H+ + Sulfite + Oxidized thioredoxin in the cytosol. Cysteine synthase  Thiosulfate (EC 2.5.1.47, 2.5.1.49, 4.2.99.8), encoded by k141_18_390 or k141_18_526.
- O-Acetyl-L-serine + Thiosulfate -> Acetate + S-Sulfo-L-cysteine in the cytosol. O-acetyl-L-serine sulfhydrylase (EC 2.5.1.47), encoded by k141_18_304 or k141_18_526.
- 2 Reduced glutathione + S-Sulfo-L-cysteine -> L-Cysteine + Oxidized glutathione + H+ + Sulfite in the cytosol. S-sulfo-L-cysteine sulfite lyase, no gene assigned.

Genes: k141_12_232, k141_18_390, k141_18_526, k141_11_241, k141_17_4, k141_11_141, k141_18_304, k141_18_356, k141_18_525, k141_18_255, k141_11_96, k141_17_50, k141_17_77